Cardiolipin Biosynthesis CL(i-13:0/14:0/i-19:0/22:0) (SMP0231603)

Organism: Homo sapiens
Category: Metabolite Pathway / Metabolic

Summary:
Cardiolipin (CL) is an important component of the inner mitochondrial membrane where it constitutes about 20% of the total lipid composition. It is essential for the optimal function of numerous enzymes that are involved in mitochondrial energy metabolism (Wikipedia). Cardiolipin biosynthesis occurs mainly in the mitochondria, but there also exists an alternative synthesis route for CDP-diacylglycerol that takes place in the endoplasmic reticulum. This second route may supplement this pathway. All membrane-localized enzymes are coloured dark green in the image. First, dihydroxyacetone phosphate (or glycerone phosphate) from glycolysis is used by the cytosolic enzyme glycerol-3-phosphate dehydrogenase [NAD(+)] to synthesize sn-glycerol 3-phosphate. Second, the mitochondrial outer membrane enzyme glycerol-3-phosphate acyltransferase esterifies an acyl-group to the sn-1 position of sn-glycerol 3-phosphate to form 1-acyl-sn-glycerol 3-phosphate (lysophosphatidic acid or LPA). Third, the enzyme 1-acyl-sn-glycerol-3-phosphate acyltransferase converts LPA into phosphatidic acid (PA or 1,2-diacyl-sn-glycerol 3-phosphate) by esterifying an acyl-group to the sn-2 position of the glycerol backbone. PA is then transferred to the inner mitochondrial membrane to continue cardiolipin synthesis. Fourth, magnesium-dependent phosphatidate cytidylyltransferase catalyzes the conversion of PA into CDP-diacylglycerol. Fifth, CDP-diacylglycerol--glycerol-3-phosphate 3-phosphatidyltransferase synthesizes phosphatidylglycerophosphate (PGP). Sixth, phosphatidylglycerophosphatase and protein-tyrosine phosphatase dephosphorylates PGP to form phosphatidylglycerol (PG). Last, cardiolipin synthase catalyzes the synthesis of cardiolipin by transferring a phosphatidyl group from a second CDP-diacylglycerol to PG. It requires a divalent metal cation cofactor.

Reactions among these elements:
1. Dihydroxyacetone phosphate + NADH => Glycerol 3-phosphate + NAD; catalyst: Glycerol-3-phosphate dehydrogenase [NAD(+)], cytoplasmic (GPD1)
2. Isotridecanoyl-CoA + Glycerol 3-phosphate => Coenzyme A + LysoPA(i-13:0/0:0); catalyst: Glycerol-3-phosphate acyltransferase (GPAM)

Proteins:
Glycerol-3-phosphate dehydrogenase [NAD(+)], cytoplasmic (GPD1, P21695); 1-Acyl-sn-glycerol-3-phosphate acyltransferase epsilon (AGPAT5, Q9NUQ2); Phosphatidate cytidylyltransferase 2 (CDS2, O95674); CDP-diacylglycerol--glycerol-3-phosphate 3-phosphatidyltransferase, mitochondrial (PGS1, Q32NB8); Phosphatidylglycerophosphatase and protein-tyrosine phosphatase 1 (PTPMT1, Q8WUK0); Cardiolipin synthase (CRLS1, Q9UJA2); Glycerol-3-phosphate acyltransferase

Genes in the diagram:
GPAM

Metabolites:
Coenzyme A; Cytidine monophosphate; Cytidine triphosphate; Dihydroxyacetone phosphate; Glycerol 3-phosphate; Hydrogen Ion; Isotridecanoyl-CoA; LysoPA(i-13:0/0:0); NAD; NADH; PG(16:0/16:0); Phosphate; Pyrophosphate; Tetradecanoyl-CoA ; Water

References:
PMID 16678169, PMID 21173190, PMID 22409430, PMID 18238778, PMID 24549054, PMID 7772607, PMID 14702039, PMID 17974005